pyrimidine deoxyribonucleotides de novo biosynthesis IV in an organism or community that the file does not name
Subsystem of B_wexlerae (DriesClose/Validation-PaRMMoSaHN), a genome-scale metabolic model of an organism or community that the file does not name. It holds 16 reactions and 31 genes.

- H2O + ATP → Phosphate + H+ + ADP in the cytosol. ATP phosphohydrolase (protein-secreting) (EC 7.1.2.2, 3.6.3.14), encoded by ((KMAKEL_06600 or KMAKEL_11590) and (KMAKEL_06610 or KMAKEL_09005 or KMAKEL_11580)) or KMAKEL_00360 or KMAKEL_00365 or KMAKEL_01785 or KMAKEL_03635 or KMAKEL_03825 or KMAKEL_05075 or KMAKEL_05205 or KMAKEL_10605 or KMAKEL_10610 or KMAKEL_11285 or KMAKEL_11385 or KMAKEL_12725 or KMAKEL_14050 or KMAKEL_14275 or KMAKEL_14280 or KMAKEL_17835 or KMAKEL_17840 or KMAKEL_17950 or KMAKEL_18135 or KMAKEL_18150 or KMAKEL_18790 or KMAKEL_18795 or KMAKEL_19670.
- ATP + 2'-Deoxy-5-hydroxymethylcytidine-5'-diphosphate ⇌ ADP + 2'-Deoxy-5-hydroxymethylcytidine-5'-triphosphate in the cytosol. ATP:2'-deoxy-5-hydroxymethylcytidine-5'-diphosphate phosphotransferase (EC 2.7.4.6), encoded by KMAKEL_14685.
- ATP + UDP ⇌ ADP + UTP in the cytosol. ATP:UDP phosphotransferase (EC 2.7.4.6), encoded by KMAKEL_14685.
- ATP + GDP ⇌ ADP + GTP in the cytosol. ATP:GDP phosphotransferase (EC 2.7.4.6), encoded by KMAKEL_14685.
- ATP + NDP ⇌ ADP + NTP in the cytosol. ATP:nucleoside-diphosphate phosphotransferase (EC 2.7.4.6), encoded by KMAKEL_14685.
- ATP + CDP ⇌ ADP + CTP in the cytosol. ATP:CDP phosphotransferase (EC 2.7.4.6), encoded by KMAKEL_14685.
- ATP + IDP ⇌ ADP + ITP in the cytosol. ATP:IDP phosphotransferase (EC 2.7.4.6), encoded by KMAKEL_14685.
- ATP + dADP ⇌ ADP + dATP in the cytosol. ATP:dADP phosphotransferase (EC 2.7.4.6), encoded by KMAKEL_14685.
- ATP + dGDP ⇌ ADP + dGTP in the cytosol. ATP:dGDP phosphotransferase (EC 2.7.4.6), encoded by KMAKEL_14685.
- 5-10-Methylenetetrahydrofolate + dUMP → Dihydrofolate + dTMP in the cytosol. 5,10-Methylenetetrahydrofolate:dUMP C-methyltransferase (EC 2.1.1.45), encoded by KMAKEL_03085.
- H+ + ATP + dTMP ⇌ ADP + dTDP in the cytosol. ATP:dTMP phosphotransferase (EC 2.7.4.13, 2.7.4.12), encoded by KMAKEL_00245.
- ATP + dTDP ⇌ ADP + TTP in the cytosol. ATP:dTDP phosphotransferase (EC 2.7.4.6), encoded by KMAKEL_14685.
- 5-10-Methylenetetrahydrofolate + dUMP + FMNH2 ⇌ H+ + FMN + Tetrahydrofolate + dTMP in the cytosol. TMDSf (EC 2.1.1.45), encoded by KMAKEL_03085.
- ATP + dCDP ⇌ ADP + dCTP in the cytosol. ATP:dCDP phosphotransferase (EC 2.7.4.6), encoded by KMAKEL_14685.
- ATP + dUDP ⇌ ADP + dUTP in the cytosol. ATP:dUDP phosphotransferase (EC 2.7.4.6), encoded by KMAKEL_14685.
- ATP + dIDP ⇌ ADP + dITP in the cytosol. ATP:dIDP phosphotransferase (EC 2.7.4.6), encoded by KMAKEL_14685.

Genes: KMAKEL_06600, KMAKEL_11590, KMAKEL_06610, KMAKEL_09005, KMAKEL_11580, KMAKEL_00360, KMAKEL_00365, KMAKEL_01785, KMAKEL_03635, KMAKEL_03825, KMAKEL_05075, KMAKEL_05205, KMAKEL_10605, KMAKEL_10610, KMAKEL_11285, KMAKEL_11385, KMAKEL_12725, KMAKEL_14050, KMAKEL_14275, KMAKEL_14280, KMAKEL_17835, KMAKEL_17840, KMAKEL_17950, KMAKEL_18135, KMAKEL_18150, KMAKEL_18790, KMAKEL_18795, KMAKEL_19670, KMAKEL_14685, KMAKEL_00245, KMAKEL_03085